A KEGG organism pathway
Organism: Citrobacter koseri (Prokaryotes > Bacteria > Enterobacteria > Citrobacter) (part 1 of 10)
The steps and any description are KEGG's general ones. This genome's genes are matched to them by orthology.

Reaction sequence 1:
1) Acetyl-[acyl-carrier protein] + Malonyl-[acyl-carrier protein] <=> Acetoacetyl-[acp]. Acetyl-[acyl-carrier protein] + Malonyl-[acyl-carrier protein] <=> Acetoacetyl-[acp] + CO2 + Acyl-carrier protein (R04355, EC 2.3.1.179, 2.3.1.41). Catalysed by 3-oxoacyl-[acyl-carrier-protein] synthase I: CKO_00462, CKO_04921; 3-oxoacyl-[acyl-carrier-protein] synthase II: CKO_01963, CKO_04924.
2) Acetoacetyl-[acp] <=> (3R)-3-Hydroxybutanoyl-[acyl-carrier protein]. (3R)-3-Hydroxybutanoyl-[acyl-carrier protein] + NADP+ <=> Acetoacetyl-[acp] + NADPH + H+ (R04533, EC 1.1.1.100). Catalysed by 3-oxoacyl-[acyl-carrier protein] reductase: CKO_01965, CKO_03730, CKO_04923.
3) (3R)-3-Hydroxybutanoyl-[acyl-carrier protein] <=> But-2-enoyl-[acyl-carrier protein]. (3R)-3-Hydroxybutanoyl-[acyl-carrier protein] <=> But-2-enoyl-[acyl-carrier protein] + H2O (R04428, EC 4.2.1.59). Catalysed by 3-hydroxyacyl-[acyl-carrier protein] dehydratase / trans-2-decenoyl-[acyl-carrier protein] isomerase: CKO_02114; 3-hydroxyacyl-[acyl-carrier-protein] dehydratase: CKO_03186.
4) But-2-enoyl-[acyl-carrier protein] <=> Butyryl-[acp]. Butyryl-[acp] + NAD+ <=> But-2-enoyl-[acyl-carrier protein] + NADH + H+ (R04429, EC 1.3.1.9). Catalysed by enoyl-[acyl-carrier protein] reductase I: CKO_01375. Alternatively: Butyryl-[acp] + NADP+ <=> But-2-enoyl-[acyl-carrier protein] + NADPH + H+ (R04430, EC 1.3.1.10). Catalysed by enoyl-[acyl-carrier protein] reductase I: CKO_01375.
5) Butyryl-[acp] + Malonyl-[acyl-carrier protein] <=> 3-Oxohexanoyl-[acp]. Butyryl-[acp] + Malonyl-[acyl-carrier protein] <=> 3-Oxohexanoyl-[acp] + CO2 + Acyl-carrier protein (R04952, EC 2.3.1.179, 2.3.1.41). Catalysed by 3-oxoacyl-[acyl-carrier-protein] synthase I: CKO_00462, CKO_04921; 3-oxoacyl-[acyl-carrier-protein] synthase II: CKO_01963, CKO_04924.
6) 3-Oxohexanoyl-[acp] <=> (3R)-3-Hydroxyhexanoyl-[acyl-carrier protein]. (3R)-3-Hydroxyhexanoyl-[acyl-carrier protein] + NADP+ <=> 3-Oxohexanoyl-[acp] + NADPH + H+ (R04953, EC 1.1.1.100). Catalysed by 3-oxoacyl-[acyl-carrier protein] reductase: CKO_01965, CKO_03730, CKO_04923.
7) (3R)-3-Hydroxyhexanoyl-[acyl-carrier protein] <=> trans-Hex-2-enoyl-[acp]. (3R)-3-Hydroxyhexanoyl-[acyl-carrier protein] <=> trans-Hex-2-enoyl-[acp] + H2O (R04954, EC 4.2.1.59). Catalysed by 3-hydroxyacyl-[acyl-carrier protein] dehydratase / trans-2-decenoyl-[acyl-carrier protein] isomerase: CKO_02114; 3-hydroxyacyl-[acyl-carrier-protein] dehydratase: CKO_03186.
8) trans-Hex-2-enoyl-[acp] <=> Hexanoyl-[acp]. Hexanoyl-[acp] + NAD+ <=> trans-Hex-2-enoyl-[acp] + NADH + H+ (R04955, EC 1.3.1.9). Catalysed by enoyl-[acyl-carrier protein] reductase I: CKO_01375. Alternatively: Hexanoyl-[acp] + NADP+ <=> trans-Hex-2-enoyl-[acp] + NADPH + H+ (R04956, EC 1.3.1.10). Catalysed by enoyl-[acyl-carrier protein] reductase I: CKO_01375.
9) Hexanoyl-[acp] + Malonyl-[acyl-carrier protein] <=> 3-Oxooctanoyl-[acp]. Hexanoyl-[acp] + Malonyl-[acyl-carrier protein] <=> 3-Oxooctanoyl-[acp] + CO2 + Acyl-carrier protein (R04957, EC 2.3.1.179, 2.3.1.41). Catalysed by 3-oxoacyl-[acyl-carrier-protein] synthase I: CKO_00462, CKO_04921; 3-oxoacyl-[acyl-carrier-protein] synthase II: CKO_01963, CKO_04924.
10) 3-Oxooctanoyl-[acp] <=> (3R)-3-Hydroxyoctanoyl-[acyl-carrier protein]. (3R)-3-Hydroxyoctanoyl-[acyl-carrier protein] + NADP+ <=> 3-Oxooctanoyl-[acp] + NADPH + H+ (R04536, EC 1.1.1.100). Catalysed by 3-oxoacyl-[acyl-carrier protein] reductase: CKO_01965, CKO_03730, CKO_04923.
11) (3R)-3-Hydroxyoctanoyl-[acyl-carrier protein] <=> trans-Oct-2-enoyl-[acp]. (3R)-3-Hydroxyoctanoyl-[acyl-carrier protein] <=> trans-Oct-2-enoyl-[acp] + H2O (R04537, EC 4.2.1.59). Catalysed by 3-hydroxyacyl-[acyl-carrier protein] dehydratase / trans-2-decenoyl-[acyl-carrier protein] isomerase: CKO_02114; 3-hydroxyacyl-[acyl-carrier-protein] dehydratase: CKO_03186.
12) trans-Oct-2-enoyl-[acp] <=> Octanoyl-[acp]. Octanoyl-[acp] + NAD+ <=> trans-Oct-2-enoyl-[acp] + NADH + H+ (R04958, EC 1.3.1.9). Catalysed by enoyl-[acyl-carrier protein] reductase I: CKO_01375. Alternatively: Octanoyl-[acp] + NADP+ <=> trans-Oct-2-enoyl-[acp] + NADPH + H+ (R04959, EC 1.3.1.10). Catalysed by enoyl-[acyl-carrier protein] reductase I: CKO_01375.
13) Octanoyl-[acp] + Malonyl-[acyl-carrier protein] <=> 3-Oxodecanoyl-[acp]. Octanoyl-[acp] + Malonyl-[acyl-carrier protein] <=> 3-Oxodecanoyl-[acp] + CO2 + Acyl-carrier protein (R04960, EC 2.3.1.179, 2.3.1.41). Catalysed by 3-oxoacyl-[acyl-carrier-protein] synthase I: CKO_00462, CKO_04921; 3-oxoacyl-[acyl-carrier-protein] synthase II: CKO_01963, CKO_04924.
14) 3-Oxodecanoyl-[acp] <=> (3R)-3-Hydroxydecanoyl-[acyl-carrier protein]. (3R)-3-Hydroxydecanoyl-[acyl-carrier protein] + NADP+ <=> 3-Oxodecanoyl-[acp] + NADPH (R04534, EC 1.1.1.100). Catalysed by 3-oxoacyl-[acyl-carrier protein] reductase: CKO_01965, CKO_03730, CKO_04923.
15) (3R)-3-Hydroxydecanoyl-[acyl-carrier protein] <=> trans-Dec-2-enoyl-[acp]. (3R)-3-Hydroxydecanoyl-[acyl-carrier protein] <=> trans-Dec-2-enoyl-[acp] + H2O (R04535, EC 4.2.1.59). Catalysed by 3-hydroxyacyl-[acyl-carrier protein] dehydratase / trans-2-decenoyl-[acyl-carrier protein] isomerase: CKO_02114; 3-hydroxyacyl-[acyl-carrier-protein] dehydratase: CKO_03186.
16) trans-Dec-2-enoyl-[acp] <=> Decanoyl-[acp]. Decanoyl-[acp] + NAD+ <=> trans-Dec-2-enoyl-[acp] + NADH + H+ (R04961, EC 1.3.1.9). Catalysed by enoyl-[acyl-carrier protein] reductase I: CKO_01375. Alternatively: Decanoyl-[acp] + NADP+ <=> trans-Dec-2-enoyl-[acp] + NADPH + H+ (R04962, EC 1.3.1.10). Catalysed by enoyl-[acyl-carrier protein] reductase I: CKO_01375.
17) Decanoyl-[acp] + Malonyl-[acyl-carrier protein] <=> 3-Oxododecanoyl-[acp]. Decanoyl-[acp] + Malonyl-[acyl-carrier protein] <=> 3-Oxododecanoyl-[acp] + CO2 + Acyl-carrier protein (R04963, EC 2.3.1.179, 2.3.1.41). Catalysed by 3-oxoacyl-[acyl-carrier-protein] synthase I: CKO_00462, CKO_04921; 3-oxoacyl-[acyl-carrier-protein] synthase II: CKO_01963, CKO_04924.
18) 3-Oxododecanoyl-[acp] <=> (3R)-3-Hydroxydodecanoyl-[acyl-carrier protein]. (3R)-3-Hydroxydodecanoyl-[acyl-carrier protein] + NADP+ <=> 3-Oxododecanoyl-[acp] + NADPH + H+ (R04964, EC 1.1.1.100). Catalysed by 3-oxoacyl-[acyl-carrier protein] reductase: CKO_01965, CKO_03730, CKO_04923.
19) (3R)-3-Hydroxydodecanoyl-[acyl-carrier protein] <=> trans-Dodec-2-enoyl-[acp]. (3R)-3-Hydroxydodecanoyl-[acyl-carrier protein] <=> trans-Dodec-2-enoyl-[acp] + H2O (R04965, EC 4.2.1.59). Catalysed by 3-hydroxyacyl-[acyl-carrier protein] dehydratase / trans-2-decenoyl-[acyl-carrier protein] isomerase: CKO_02114; 3-hydroxyacyl-[acyl-carrier-protein] dehydratase: CKO_03186.
20) trans-Dodec-2-enoyl-[acp] <=> Dodecanoyl-[acyl-carrier protein]. Dodecanoyl-[acyl-carrier protein] + NAD+ <=> trans-Dodec-2-enoyl-[acp] + NADH + H+ (R04724, EC 1.3.1.9). Catalysed by enoyl-[acyl-carrier protein] reductase I: CKO_01375. Alternatively: Dodecanoyl-[acyl-carrier protein] + NADP+ <=> trans-Dodec-2-enoyl-[acp] + NADPH + H+ (R04725, EC 1.3.1.10). Catalysed by enoyl-[acyl-carrier protein] reductase I: CKO_01375.
21) Dodecanoyl-[acyl-carrier protein] + Malonyl-[acyl-carrier protein] <=> 3-Oxotetradecanoyl-[acp]. Dodecanoyl-[acyl-carrier protein] + Malonyl-[acyl-carrier protein] <=> 3-Oxotetradecanoyl-[acp] + CO2 + Acyl-carrier protein (R04726, EC 2.3.1.179, 2.3.1.41). Catalysed by 3-oxoacyl-[acyl-carrier-protein] synthase I: CKO_00462, CKO_04921; 3-oxoacyl-[acyl-carrier-protein] synthase II: CKO_01963, CKO_04924.
22) 3-Oxotetradecanoyl-[acp] <=> (3R)-3-Hydroxytetradecanoyl-[acyl-carrier protein]. (3R)-3-Hydroxytetradecanoyl-[acyl-carrier protein] + NADP+ <=> 3-Oxotetradecanoyl-[acp] + NADPH + H+ (R04566, EC 1.1.1.100). Catalysed by 3-oxoacyl-[acyl-carrier protein] reductase: CKO_01965, CKO_03730, CKO_04923.
23) (3R)-3-Hydroxytetradecanoyl-[acyl-carrier protein] <=> trans-Tetradec-2-enoyl-[acp]. (3R)-3-Hydroxytetradecanoyl-[acyl-carrier protein] <=> trans-Tetradec-2-enoyl-[acp] + H2O (R04568, EC 4.2.1.59). Catalysed by 3-hydroxyacyl-[acyl-carrier protein] dehydratase / trans-2-decenoyl-[acyl-carrier protein] isomerase: CKO_02114; 3-hydroxyacyl-[acyl-carrier-protein] dehydratase: CKO_03186.
24) trans-Tetradec-2-enoyl-[acp] <=> Tetradecanoyl-[acp]. Tetradecanoyl-[acp] + NAD+ <=> trans-Tetradec-2-enoyl-[acp] + NADH + H+ (R04966, EC 1.3.1.9). Catalysed by enoyl-[acyl-carrier protein] reductase I: CKO_01375. Alternatively: Tetradecanoyl-[acp] + NADP+ <=> trans-Tetradec-2-enoyl-[acp] + NADPH + H+ (R04967, EC 1.3.1.10). Catalysed by enoyl-[acyl-carrier protein] reductase I: CKO_01375.
25) Tetradecanoyl-[acp] + Malonyl-[acyl-carrier protein] <=> 3-Oxohexadecanoyl-[acp]. Tetradecanoyl-[acp] + Malonyl-[acyl-carrier protein] <=> 3-Oxohexadecanoyl-[acp] + CO2 + Acyl-carrier protein (R04968, EC 2.3.1.179, 2.3.1.41). Catalysed by 3-oxoacyl-[acyl-carrier-protein] synthase I: CKO_00462, CKO_04921; 3-oxoacyl-[acyl-carrier-protein] synthase II: CKO_01963, CKO_04924.
26) 3-Oxohexadecanoyl-[acp] <=> (3R)-3-Hydroxypalmitoyl-[acyl-carrier protein]. (3R)-3-Hydroxypalmitoyl-[acyl-carrier protein] + NADP+ <=> 3-Oxohexadecanoyl-[acp] + NADPH + H+ (R04543, EC 1.1.1.100). Catalysed by 3-oxoacyl-[acyl-carrier protein] reductase: CKO_01965, CKO_03730, CKO_04923.
27) (3R)-3-Hydroxypalmitoyl-[acyl-carrier protein] <=> trans-Hexadec-2-enoyl-[acp]. (3R)-3-Hydroxypalmitoyl-[acyl-carrier protein] <=> trans-Hexadec-2-enoyl-[acp] + H2O (R04544, EC 4.2.1.59). Catalysed by 3-hydroxyacyl-[acyl-carrier protein] dehydratase / trans-2-decenoyl-[acyl-carrier protein] isomerase: CKO_02114; 3-hydroxyacyl-[acyl-carrier-protein] dehydratase: CKO_03186.
28) trans-Hexadec-2-enoyl-[acp] <=> Hexadecanoyl-[acp]. Hexadecanoyl-[acp] + NAD+ <=> trans-Hexadec-2-enoyl-[acp] + NADH + H+ (R04969, EC 1.3.1.9). Catalysed by enoyl-[acyl-carrier protein] reductase I: CKO_01375. Alternatively: Hexadecanoyl-[acp] + NADP+ <=> trans-Hexadec-2-enoyl-[acp] + NADPH + H+ (R04970, EC 1.3.1.10). Catalysed by enoyl-[acyl-carrier protein] reductase I: CKO_01375.

Reaction sequence 2 (genes listed for only part of it):
1) Palmitoyl-CoA <=> trans-Hexadec-2-enoyl-CoA. Palmitoyl-CoA + FAD <=> trans-Hexadec-2-enoyl-CoA + FADH2 (R01279, EC 1.3.99.-). Catalysed by acyl-CoA dehydrogenase: CKO_02965.
2) trans-Hexadec-2-enoyl-CoA <=> (S)-3-Hydroxyhexadecanoyl-CoA. (S)-3-Hydroxyhexadecanoyl-CoA <=> trans-Hexadec-2-enoyl-CoA + H2O (R04738, EC 4.2.1.17). Catalysed by 3-hydroxyacyl-CoA dehydrogenase / enoyl-CoA hydratase / 3-hydroxybutyryl-CoA epimerase: CKO_00449; 3-hydroxyacyl-CoA dehydrogenase / enoyl-CoA hydratase / 3-hydroxybutyryl-CoA epimerase / enoyl-CoA isomerase: CKO_00188.
3) (S)-3-Hydroxyhexadecanoyl-CoA <=> 3-Oxopalmitoyl-CoA. (S)-3-Hydroxyhexadecanoyl-CoA + NAD+ <=> 3-Oxopalmitoyl-CoA + NADH + H+ (R04737, EC 1.1.1.35). Catalysed by 3-hydroxyacyl-CoA dehydrogenase / enoyl-CoA hydratase / 3-hydroxybutyryl-CoA epimerase: CKO_00449; 3-hydroxyacyl-CoA dehydrogenase / enoyl-CoA hydratase / 3-hydroxybutyryl-CoA epimerase / enoyl-CoA isomerase: CKO_00188.
4) 3-Oxopalmitoyl-CoA <=> Tetradecanoyl-CoA + Acetyl-CoA. Tetradecanoyl-CoA + Acetyl-CoA <=> CoA + 3-Oxopalmitoyl-CoA (R03991, EC 2.3.1.16). Catalysed by acetyl-CoA acyltransferase: CKO_00187, CKO_00448.
5) Tetradecanoyl-CoA <=> trans-Tetradec-2-enoyl-CoA. Tetradecanoyl-CoA + FAD <=> trans-Tetradec-2-enoyl-CoA + FADH2 (R03990, EC 1.3.99.-). Catalysed by acyl-CoA dehydrogenase: CKO_02965.
6) trans-Tetradec-2-enoyl-CoA <=> (S)-3-Hydroxytetradecanoyl-CoA. (S)-3-Hydroxytetradecanoyl-CoA <=> trans-Tetradec-2-enoyl-CoA + H2O (R04740, EC 4.2.1.17). Catalysed by 3-hydroxyacyl-CoA dehydrogenase / enoyl-CoA hydratase / 3-hydroxybutyryl-CoA epimerase: CKO_00449; 3-hydroxyacyl-CoA dehydrogenase / enoyl-CoA hydratase / 3-hydroxybutyryl-CoA epimerase / enoyl-CoA isomerase: CKO_00188.
7) (S)-3-Hydroxytetradecanoyl-CoA <=> 3-Oxotetradecanoyl-CoA. (S)-3-Hydroxytetradecanoyl-CoA + NAD+ <=> 3-Oxotetradecanoyl-CoA + NADH (R04739, EC 1.1.1.35). Catalysed by 3-hydroxyacyl-CoA dehydrogenase / enoyl-CoA hydratase / 3-hydroxybutyryl-CoA epimerase: CKO_00449; 3-hydroxyacyl-CoA dehydrogenase / enoyl-CoA hydratase / 3-hydroxybutyryl-CoA epimerase / enoyl-CoA isomerase: CKO_00188.
8) 3-Oxotetradecanoyl-CoA <=> Lauroyl-CoA + Acetyl-CoA. Lauroyl-CoA + Acetyl-CoA <=> CoA + 3-Oxotetradecanoyl-CoA (R03858, EC 2.3.1.16). Catalysed by acetyl-CoA acyltransferase: CKO_00187, CKO_00448.
9) Lauroyl-CoA <=> 2-trans-Dodecenoyl-CoA. Lauroyl-CoA + FAD <=> 2-trans-Dodecenoyl-CoA + FADH2 (R03857, EC 1.3.99.-). Catalysed by acyl-CoA dehydrogenase: CKO_02965.
10) 2-trans-Dodecenoyl-CoA <=> (S)-3-Hydroxydodecanoyl-CoA. (S)-3-Hydroxydodecanoyl-CoA <=> 2-trans-Dodecenoyl-CoA + H2O (R04170, EC 4.2.1.17). Catalysed by 3-hydroxyacyl-CoA dehydrogenase / enoyl-CoA hydratase / 3-hydroxybutyryl-CoA epimerase: CKO_00449; 3-hydroxyacyl-CoA dehydrogenase / enoyl-CoA hydratase / 3-hydroxybutyryl-CoA epimerase / enoyl-CoA isomerase: CKO_00188.
11) (S)-3-Hydroxydodecanoyl-CoA <=> 3-Oxododecanoyl-CoA. (S)-3-Hydroxydodecanoyl-CoA + NAD+ <=> 3-Oxododecanoyl-CoA + NADH + H+ (R04741, EC 1.1.1.35). Catalysed by 3-hydroxyacyl-CoA dehydrogenase / enoyl-CoA hydratase / 3-hydroxybutyryl-CoA epimerase: CKO_00449; 3-hydroxyacyl-CoA dehydrogenase / enoyl-CoA hydratase / 3-hydroxybutyryl-CoA epimerase / enoyl-CoA isomerase: CKO_00188.
12) 3-Oxododecanoyl-CoA <=> Decanoyl-CoA + Acetyl-CoA. Decanoyl-CoA + Acetyl-CoA <=> CoA + 3-Oxododecanoyl-CoA (R04742, EC 2.3.1.16). Catalysed by acetyl-CoA acyltransferase: CKO_00187, CKO_00448.
13) Decanoyl-CoA <=> trans-Dec-2-enoyl-CoA. Decanoyl-CoA + FAD <=> trans-Dec-2-enoyl-CoA + FADH2 (R04754, EC 1.3.99.-). Catalysed by acyl-CoA dehydrogenase: CKO_02965.
14) trans-Dec-2-enoyl-CoA <=> (S)-Hydroxydecanoyl-CoA. (S)-Hydroxydecanoyl-CoA <=> trans-Dec-2-enoyl-CoA + H2O (R04744, EC 4.2.1.17). Catalysed by 3-hydroxyacyl-CoA dehydrogenase / enoyl-CoA hydratase / 3-hydroxybutyryl-CoA epimerase: CKO_00449; 3-hydroxyacyl-CoA dehydrogenase / enoyl-CoA hydratase / 3-hydroxybutyryl-CoA epimerase / enoyl-CoA isomerase: CKO_00188.
15) (S)-Hydroxydecanoyl-CoA <=> 3-Oxodecanoyl-CoA. Reaction R04743. No gene is listed for this step.
16) 3-Oxodecanoyl-CoA <=> Octanoyl-CoA + Acetyl-CoA. Octanoyl-CoA + Acetyl-CoA <=> CoA + 3-Oxodecanoyl-CoA (R03778, EC 2.3.1.16). Catalysed by acetyl-CoA acyltransferase: CKO_00187, CKO_00448.
17) Octanoyl-CoA <=> trans-Oct-2-enoyl-CoA. Octanoyl-CoA + FAD <=> trans-Oct-2-enoyl-CoA + FADH2 (R03777, EC 1.3.99.-). Catalysed by acyl-CoA dehydrogenase: CKO_02965.
18) trans-Oct-2-enoyl-CoA <=> (S)-3-Hydroxyoctanoyl-CoA. (S)-3-Hydroxyoctanoyl-CoA <=> trans-Oct-2-enoyl-CoA + H2O (R04746, EC 4.2.1.17). Catalysed by 3-hydroxyacyl-CoA dehydrogenase / enoyl-CoA hydratase / 3-hydroxybutyryl-CoA epimerase: CKO_00449; 3-hydroxyacyl-CoA dehydrogenase / enoyl-CoA hydratase / 3-hydroxybutyryl-CoA epimerase / enoyl-CoA isomerase: CKO_00188.
19) (S)-3-Hydroxyoctanoyl-CoA <=> 3-Oxooctanoyl-CoA. (S)-3-Hydroxyoctanoyl-CoA + NAD+ <=> 3-Oxooctanoyl-CoA + NADH + H+ (R04745, EC 1.1.1.35). Catalysed by 3-hydroxyacyl-CoA dehydrogenase / enoyl-CoA hydratase / 3-hydroxybutyryl-CoA epimerase: CKO_00449; 3-hydroxyacyl-CoA dehydrogenase / enoyl-CoA hydratase / 3-hydroxybutyryl-CoA epimerase / enoyl-CoA isomerase: CKO_00188.
20) 3-Oxooctanoyl-CoA <=> Hexanoyl-CoA + Acetyl-CoA. Hexanoyl-CoA + Acetyl-CoA <=> CoA + 3-Oxooctanoyl-CoA (R04747, EC 2.3.1.16). Catalysed by acetyl-CoA acyltransferase: CKO_00187, CKO_00448.
21) Hexanoyl-CoA <=> trans-Hex-2-enoyl-CoA. Hexanoyl-CoA + FAD <=> trans-Hex-2-enoyl-CoA + FADH2 (R04751, EC 1.3.99.-). Catalysed by acyl-CoA dehydrogenase: CKO_02965.
22) trans-Hex-2-enoyl-CoA <=> (S)-Hydroxyhexanoyl-CoA. (S)-Hydroxyhexanoyl-CoA <=> trans-Hex-2-enoyl-CoA + H2O (R04749, EC 4.2.1.17). Catalysed by 3-hydroxyacyl-CoA dehydrogenase / enoyl-CoA hydratase / 3-hydroxybutyryl-CoA epimerase: CKO_00449; 3-hydroxyacyl-CoA dehydrogenase / enoyl-CoA hydratase / 3-hydroxybutyryl-CoA epimerase / enoyl-CoA isomerase: CKO_00188.
23) (S)-Hydroxyhexanoyl-CoA <=> 3-Oxohexanoyl-CoA. (S)-Hydroxyhexanoyl-CoA + NAD+ <=> 3-Oxohexanoyl-CoA + NADH + H+ (R04748, EC 1.1.1.35). Catalysed by 3-hydroxyacyl-CoA dehydrogenase / enoyl-CoA hydratase / 3-hydroxybutyryl-CoA epimerase: CKO_00449; 3-hydroxyacyl-CoA dehydrogenase / enoyl-CoA hydratase / 3-hydroxybutyryl-CoA epimerase / enoyl-CoA isomerase: CKO_00188.
24) 3-Oxohexanoyl-CoA <=> Butanoyl-CoA + Acetyl-CoA. Acetyl-CoA + Butanoyl-CoA <=> CoA + 3-Oxohexanoyl-CoA (R01177, EC 2.3.1.16, 2.3.1.9). Catalysed by acetyl-CoA C-acetyltransferase: CKO_00545, CKO_04222; acetyl-CoA acyltransferase: CKO_00187, CKO_00448.
25) Butanoyl-CoA <=> Crotonoyl-CoA. Butanoyl-CoA + FAD <=> FADH2 + Crotonoyl-CoA (R01175, EC 1.3.99.-). Catalysed by acyl-CoA dehydrogenase: CKO_02965.
26) Crotonoyl-CoA <=> (S)-3-Hydroxybutanoyl-CoA. (S)-3-Hydroxybutanoyl-CoA <=> Crotonoyl-CoA + H2O (R03026, EC 4.2.1.17). Catalysed by 3-hydroxyacyl-CoA dehydrogenase / enoyl-CoA hydratase / 3-hydroxybutyryl-CoA epimerase: CKO_00449; 3-hydroxyacyl-CoA dehydrogenase / enoyl-CoA hydratase / 3-hydroxybutyryl-CoA epimerase / enoyl-CoA isomerase: CKO_00188.
27) (S)-3-Hydroxybutanoyl-CoA <=> Acetoacetyl-CoA. (S)-3-Hydroxybutanoyl-CoA + NAD+ <=> Acetoacetyl-CoA + NADH + H+ (R01975, EC 1.1.1.35). Catalysed by 3-hydroxyacyl-CoA dehydrogenase / enoyl-CoA hydratase / 3-hydroxybutyryl-CoA epimerase: CKO_00449; 3-hydroxyacyl-CoA dehydrogenase / enoyl-CoA hydratase / 3-hydroxybutyryl-CoA epimerase / enoyl-CoA isomerase: CKO_00188.
28) Acetoacetyl-CoA <=> Acetyl-CoA. 2 Acetyl-CoA <=> CoA + Acetoacetyl-CoA (R00238, EC 2.3.1.16, 2.3.1.9). Catalysed by acetyl-CoA C-acetyltransferase: CKO_00545, CKO_04222; acetyl-CoA acyltransferase: CKO_00187, CKO_00448.

Reaction sequence 3 (genes listed for only part of it):
1) GTP <=> Formamidopyrimidine nucleoside triphosphate. GTP + H2O <=> Formamidopyrimidine nucleoside triphosphate (R00428, EC 3.5.4.16). Catalysed by GTP cyclohydrolase IA: CKO_00638; GTP cyclohydrolase IB: CKO_00933.
2) Formamidopyrimidine nucleoside triphosphate <=> 2,5-Diaminopyrimidine nucleoside triphosphate. Formamidopyrimidine nucleoside triphosphate + H2O <=> 2,5-Diaminopyrimidine nucleoside triphosphate + Formate (R05046, EC 3.5.4.16). Catalysed by GTP cyclohydrolase IA: CKO_00638; GTP cyclohydrolase IB: CKO_00933.
3) 2,5-Diaminopyrimidine nucleoside triphosphate <=> 2,5-Diamino-6-(5'-triphosphoryl-3',4'-trihydroxy-2'-oxopentyl)-amino-4-oxopyrimidine (R05048, EC 3.5.4.16). Catalysed by GTP cyclohydrolase IA: CKO_00638; GTP cyclohydrolase IB: CKO_00933.
4) 2,5-Diamino-6-(5'-triphosphoryl-3',4'-trihydroxy-2'-oxopentyl)-amino-4-oxopyrimidine <=> 7,8-Dihydroneopterin 3'-triphosphate. 7,8-Dihydroneopterin 3'-triphosphate + H2O <=> 2,5-Diamino-6-(5'-triphosphoryl-3',4'-trihydroxy-2'-oxopentyl)-amino-4-oxopyrimidine (R04639, EC 3.5.4.16). Catalysed by GTP cyclohydrolase IA: CKO_00638; GTP cyclohydrolase IB: CKO_00933.
5) 7,8-Dihydroneopterin 3'-triphosphate <=> Dihydroneopterin phosphate. 7,8-Dihydroneopterin 3'-triphosphate + H2O <=> Dihydroneopterin phosphate + Diphosphate (R04638, EC 3.6.1.67). Catalysed by dihydroneopterin triphosphate diphosphatase: CKO_01096.
6) Dihydroneopterin phosphate <=> 7,8-Dihydroneopterin. Reaction R04621. No gene is listed for this step.
  Alternative to steps 5-6: 7,8-Dihydroneopterin 3'-triphosphate <=> 7,8-Dihydroneopterin. 7,8-Dihydroneopterin 3'-triphosphate + 3 H2O <=> 7,8-Dihydroneopterin + 3 Orthophosphate (R04620, EC 3.1.3.1). Catalysed by alkaline phosphatase: CKO_02788.
7) 7,8-Dihydroneopterin <=> 6-(Hydroxymethyl)-7,8-dihydropterin. 7,8-Dihydroneopterin <=> Glycolaldehyde + 6-(Hydroxymethyl)-7,8-dihydropterin (R03504, EC 4.1.2.25). Catalysed by 7,8-dihydroneopterin aldolase/epimerase/oxygenase: CKO_04448.
8) 6-(Hydroxymethyl)-7,8-dihydropterin <=> 6-Hydroxymethyl-7,8-dihydropterin diphosphate. ATP + 6-(Hydroxymethyl)-7,8-dihydropterin <=> AMP + 6-Hydroxymethyl-7,8-dihydropterin diphosphate (R03503, EC 2.7.6.3). Catalysed by 2-amino-4-hydroxy-6-hydroxymethyldihydropteridine diphosphokinase: CKO_03227.
9) From the product of step 7: 6-(Hydroxymethyl)-7,8-dihydropterin <=> Dihydropteroate. 6-(Hydroxymethyl)-7,8-dihydropterin + 4-Aminobenzoate <=> Dihydropteroate + H2O (R03066, EC 2.5.1.15). Catalysed by dihydropteroate synthase: CKO_04578.
10) From the product of step 8: 6-Hydroxymethyl-7,8-dihydropterin diphosphate <=> Dihydropteroate. 6-Hydroxymethyl-7,8-dihydropterin diphosphate + 4-Aminobenzoate <=> Diphosphate + Dihydropteroate (R03067, EC 2.5.1.15). Catalysed by dihydropteroate synthase: CKO_04578.
11) Dihydropteroate <=> Dihydrofolate. ATP + Dihydropteroate + L-Glutamate <=> ADP + Orthophosphate + Dihydrofolate (R02237, EC 6.3.2.12, 6.3.2.17). Catalysed by dihydrofolate synthase / folylpolyglutamate synthase: CKO_00471.
12) Dihydrofolate <=> Tetrahydrofolate. Tetrahydrofolate + NAD+ <=> Dihydrofolate + NADH + H+ (R00936, EC 1.5.1.3). Catalysed by dihydrofolate reductase: CKO_03333; dihydromonapterin reductase / dihydrofolate reductase: CKO_01615. Alternatively: Tetrahydrofolate + NADP+ <=> Dihydrofolate + NADPH + H+ (R00939, EC 1.5.1.3). Catalysed by dihydrofolate reductase: CKO_03333; dihydromonapterin reductase / dihydrofolate reductase: CKO_01615.

Reaction sequence 4:
1) Acetyl-CoA + Oxaloacetate <=> Citrate. Citrate + CoA <=> Acetyl-CoA + H2O + Oxaloacetate (R00351, EC 2.3.3.1, 2.3.3.5). Catalysed by citrate synthase: CKO_02439; 2-methylcitrate synthase: CKO_02829.
2) Citrate <=> Isocitrate. Citrate <=> cis-Aconitate + H2O (R01325, EC 4.2.1.3). Catalysed by aconitate hydratase 2 / 2-methylisocitrate dehydratase: CKO_03252; aconitate hydratase A / 2-methylisocitrate dehydratase: CKO_01358. Then: Isocitrate <=> cis-Aconitate + H2O (R01900, EC 4.2.1.3). Catalysed by aconitate hydratase 2 / 2-methylisocitrate dehydratase: CKO_03252; aconitate hydratase A / 2-methylisocitrate dehydratase: CKO_01358. Alternatively: Citrate <=> Isocitrate (R01324, EC 4.2.1.3). Catalysed by aconitate hydratase 2 / 2-methylisocitrate dehydratase: CKO_03252; aconitate hydratase A / 2-methylisocitrate dehydratase: CKO_01358.
3) Isocitrate <=> 2-Oxoglutarate. Isocitrate + NADP+ <=> Oxalosuccinate + NADPH + H+ (R01899, EC 1.1.1.42). Catalysed by isocitrate dehydrogenase: CKO_01835. Then: Oxalosuccinate <=> 2-Oxoglutarate + CO2 (R00268, EC 1.1.1.42). Catalysed by isocitrate dehydrogenase: CKO_01835. Alternatively: Isocitrate + NADP+ <=> 2-Oxoglutarate + CO2 + NADPH + H+ (R00267, EC 1.1.1.42). Catalysed by isocitrate dehydrogenase: CKO_01835.
4) 2-Oxoglutarate + Enzyme N6-(lipoyl)lysine => [Dihydrolipoyllysine-residue succinyltransferase] S-succinyldihydrolipoyllysine. 2-Oxoglutarate + Thiamin diphosphate <=> 3-Carboxy-1-hydroxypropyl-ThPP + CO2 (R00621, EC 1.2.4.2). Catalysed by 2-oxoglutarate dehydrogenase E1 component: CKO_02434, CKO_03854. Then: 3-Carboxy-1-hydroxypropyl-ThPP + Enzyme N6-(lipoyl)lysine <=> [Dihydrolipoyllysine-residue succinyltransferase] S-succinyldihydrolipoyllysine + Thiamin diphosphate (R03316, EC 1.2.4.2). Catalysed by 2-oxoglutarate dehydrogenase E1 component: CKO_02434, CKO_03854. Alternatively: 2-Oxoglutarate + Enzyme N6-(lipoyl)lysine <=> [Dihydrolipoyllysine-residue succinyltransferase] S-succinyldihydrolipoyllysine + CO2 (R01700, EC 1.2.4.2). Catalysed by 2-oxoglutarate dehydrogenase E1 component: CKO_02434, CKO_03854.
5) [Dihydrolipoyllysine-residue succinyltransferase] S-succinyldihydrolipoyllysine => Succinyl-CoA + Enzyme N6-(dihydrolipoyl)lysine. Succinyl-CoA + Enzyme N6-(dihydrolipoyl)lysine <=> CoA + [Dihydrolipoyllysine-residue succinyltransferase] S-succinyldihydrolipoyllysine (R02570, EC 2.3.1.61). Catalysed by 2-oxoglutarate dehydrogenase E2 component (dihydrolipoamide succinyltransferase): CKO_02433, CKO_03853.
6) Enzyme N6-(dihydrolipoyl)lysine <=> Enzyme N6-(lipoyl)lysine. Enzyme N6-(dihydrolipoyl)lysine + NAD+ <=> Enzyme N6-(lipoyl)lysine + NADH + H+ (R07618, EC 1.8.1.4). Catalysed by dihydrolipoyl dehydrogenase: CKO_03256, CKO_03852.
7) Succinyl-CoA <=> Succinate. ATP + Succinate + CoA <=> ADP + Orthophosphate + Succinyl-CoA (R00405, EC 6.2.1.5). Catalysed by succinyl-CoA synthetase alpha subunit: CKO_02429, CKO_03850; succinyl-CoA synthetase beta subunit: CKO_02431, CKO_03851.
8) Succinate <=> Fumarate. Quinone + Succinate <=> Hydroquinone + Fumarate (R02164, EC 1.3.5.1). Catalysed by succinate dehydrogenase flavoprotein subunit: CKO_02436; succinate dehydrogenase iron-sulfur subunit: CKO_02435; succinate dehydrogenase cytochrome b subunit: CKO_02438; succinate dehydrogenase membrane anchor subunit: CKO_02437; succinate dehydrogenase flavoprotein subunit: CKO_03678; succinate dehydrogenase iron-sulfur subunit: CKO_03679; succinate dehydrogenase subunit C: CKO_03680; succinate dehydrogenase subunit D: CKO_03681.
9) Fumarate <=> (S)-Malate. (S)-Malate <=> Fumarate + H2O (R01082, EC 4.2.1.2). Catalysed by fumarate hydratase D: CKO_01701; fumarate hydratase, class I: CKO_01623, CKO_02424, CKO_03749; fumarate hydratase, class II: CKO_01621; fumarate hydratase E: CKO_04304.
10) (S)-Malate <=> Oxaloacetate. (S)-Malate + NAD+ <=> Oxaloacetate + NADH + H+ (R00342, EC 1.1.1.37). Catalysed by malate dehydrogenase: CKO_04641. Alternatively: (S)-Malate + Quinone <=> Oxaloacetate + Hydroquinone (R00361, EC 1.1.5.4). Catalysed by malate dehydrogenase (quinone): CKO_00565.

Reaction sequence 5:
1) 5-Phospho-alpha-D-ribose 1-diphosphate + L-Glutamine <=> 5-Phosphoribosylamine. 5-Phosphoribosylamine + Diphosphate + L-Glutamate <=> L-Glutamine + 5-Phospho-alpha-D-ribose 1-diphosphate + H2O (R01072, EC 2.4.2.14). Catalysed by amidophosphoribosyltransferase: CKO_00474.
2) 5-Phosphoribosylamine <=> 5'-Phosphoribosylglycinamide. ATP + 5-Phosphoribosylamine + Glycine <=> ADP + Orthophosphate + 5'-Phosphoribosylglycinamide (R04144, EC 6.3.4.13). Catalysed by phosphoribosylamine---glycine ligase: CKO_02984.
3) 5'-Phosphoribosylglycinamide <=> 5'-Phosphoribosyl-N-formylglycinamide. 10-Formyltetrahydrofolate + 5'-Phosphoribosylglycinamide <=> Tetrahydrofolate + 5'-Phosphoribosyl-N-formylglycinamide (R04325, EC 2.1.2.2). Catalysed by phosphoribosylglycinamide formyltransferase 1: CKO_00289. Alternatively: Formate + ATP + 5'-Phosphoribosylglycinamide <=> ADP + Orthophosphate + 5'-Phosphoribosyl-N-formylglycinamide (R06974, EC 6.3.1.21). Catalysed by phosphoribosylglycinamide formyltransferase 2: CKO_01117.
4) 5'-Phosphoribosyl-N-formylglycinamide <=> 2-(Formamido)-N1-(5'-phosphoribosyl)acetamidine. ATP + 5'-Phosphoribosyl-N-formylglycinamide + L-Glutamine + H2O <=> ADP + Orthophosphate + 2-(Formamido)-N1-(5'-phosphoribosyl)acetamidine + L-Glutamate (R04463, EC 6.3.5.3). Catalysed by phosphoribosylformylglycinamidine synthase: CKO_00226.
5) 2-(Formamido)-N1-(5'-phosphoribosyl)acetamidine <=> Aminoimidazole ribotide. ATP + 2-(Formamido)-N1-(5'-phosphoribosyl)acetamidine <=> ADP + Orthophosphate + Aminoimidazole ribotide (R04208, EC 6.3.3.1). Catalysed by phosphoribosylformylglycinamidine cyclo-ligase: CKO_00291.
6) Aminoimidazole ribotide <=> 5-Carboxyamino-1-(5-phospho-D-ribosyl)imidazole. ATP + Aminoimidazole ribotide + HCO3- <=> ADP + Orthophosphate + 5-Carboxyamino-1-(5-phospho-D-ribosyl)imidazole (R07404, EC 6.3.4.18). Catalysed by 5-(carboxyamino)imidazole ribonucleotide synthase: CKO_02636.
7) 5-Carboxyamino-1-(5-phospho-D-ribosyl)imidazole <=> 1-(5-Phospho-D-ribosyl)-5-amino-4-imidazolecarboxylate (R07405, EC 5.4.99.18). Catalysed by 5-(carboxyamino)imidazole ribonucleotide mutase: CKO_02635.

The pathway described above: Metabolic pathways - Citrobacter koseri
KEGG pathway cko01100
Class: Pathway map
